Porphyrin metabolism - Erythrobacter sp. 3-20A1M
KEGG pathway eryz00860
Organism: Erythrobacter sp. 3-20A1M (Prokaryotes > Bacteria > Alphaproteobacteria > Erythrobacter)
Genes are placed on KEGG's reference pathway by orthology. The organism may not use every step.
Only part of this genome's gene assignments is listed here.
Class: Metabolism > Metabolism of cofactors and vitamins

[Cobalamin biosynthesis, cobyrinate a,c-diamide => cobalamin (module M00122, complete in this genome)]
(1) Cob(II)yrinate a,c diamide => Adenosyl cobyrinate a,c diamide. 2 ATP + 2 Cob(II)yrinate a,c diamide + [Reduced NADPH---hemoprotein reductase] <=> 2 Triphosphate + 2 Adenosyl cobyrinate a,c diamide + [Oxidized NADPH---hemoprotein reductase] (R12184, EC 2.5.1.17). Catalysed by cob(I)alamin adenosyltransferase: F7D01_07525; cob(I)alamin adenosyltransferase: cobO (F7D01_13730).
(2) Adenosyl cobyrinate a,c diamide => Adenosyl cobyrinate hexaamide. Adenosyl cobyrinate a,c diamide + 4 L-Glutamine + 4 ATP + 4 H2O <=> Adenosyl cobyrinate hexaamide + 4 L-Glutamate + 4 Orthophosphate + 4 ADP (R05225, EC 6.3.5.10). Catalysed by adenosylcobyric acid synthase: F7D01_13755.
(3) Adenosyl cobyrinate hexaamide => Adenosyl cobinamide. ATP + Adenosyl cobyrinate hexaamide + (R)-1-Aminopropan-2-ol <=> ADP + Orthophosphate + Adenosyl cobinamide (R07302, EC 6.3.1.10). Catalysed by adenosylcobinamide-phosphate synthase: cobD (F7D01_13760).
(4) Adenosyl cobinamide => Adenosyl cobinamide phosphate. Adenosyl cobinamide + ATP <=> Adenosyl cobinamide phosphate + ADP (R05221, EC 2.7.1.156). Catalysed by adenosylcobinamide kinase / adenosylcobinamide-phosphate guanylyltransferase: cobU (F7D01_13770). Alternatively: Adenosyl cobinamide + GTP <=> Adenosyl cobinamide phosphate + GDP (R06558, EC 2.7.1.156). Catalysed by adenosylcobinamide kinase / adenosylcobinamide-phosphate guanylyltransferase: cobU.
  Alternative to steps 3-4: Adenosyl cobyrinate hexaamide => Adenosyl cobinamide phosphate. Adenosyl cobyrinate hexaamide + D-1-Aminopropan-2-ol O-phosphate + ATP <=> Adenosyl cobinamide phosphate + ADP + Orthophosphate (R06529, EC 6.3.1.10). Catalysed by adenosylcobinamide-phosphate synthase: cobD.
(5) Adenosyl cobinamide phosphate => Adenosine-GDP-cobinamide. Adenosyl cobinamide phosphate + GTP <=> Adenosine-GDP-cobinamide + Diphosphate (R05222, EC 2.7.7.62). Catalysed by adenosylcobinamide kinase / adenosylcobinamide-phosphate guanylyltransferase: cobU.
(6) New starting compound: Dimethylbenzimidazole => N1-(5-Phospho-alpha-D-ribosyl)-5,6-dimethylbenzimidazole. Nicotinate D-ribonucleotide + Dimethylbenzimidazole <=> Nicotinate + N1-(5-Phospho-alpha-D-ribosyl)-5,6-dimethylbenzimidazole + H+ (R04148, EC 2.4.2.21). Catalysed by nicotinate-nucleotide--dimethylbenzimidazole phosphoribosyltransferase: cobT (F7D01_13715).
(7) N1-(5-Phospho-alpha-D-ribosyl)-5,6-dimethylbenzimidazole => alpha-Ribazole. N1-(5-Phospho-alpha-D-ribosyl)-5,6-dimethylbenzimidazole + H2O <=> alpha-Ribazole + Orthophosphate (R04594, EC 3.1.3.73). Catalysed by alpha-ribazole phosphatase: F7D01_13725.
(8) Adenosine-GDP-cobinamide + alpha-Ribazole => Cobamide coenzyme. Cobamide coenzyme + GMP <=> Adenosine-GDP-cobinamide + alpha-Ribazole (R05223, EC 2.7.8.26). Catalysed by adenosylcobinamide-GDP ribazoletransferase: cobS (F7D01_13720).

[Heme biosynthesis, plants and bacteria, glutamate => heme (module M00121, partly present)]
(1) L-Glutamate => L-Glutamyl-tRNA(Glu). tRNA(Glu) + L-Glutamate + ATP <=> L-Glutamyl-tRNA(Glu) + Diphosphate + AMP (R05578, EC 6.1.1.17). Catalysed by glutamyl-tRNA synthetase: F7D01_09100, F7D01_14335.
(2) L-Glutamyl-tRNA(Glu) => (S)-4-Amino-5-oxopentanoate. Reaction R04109.
(3) (S)-4-Amino-5-oxopentanoate => 5-Aminolevulinate. Reaction R02272.
(4) 5-Aminolevulinate => Porphobilinogen. 2 5-Aminolevulinate <=> Porphobilinogen + 2 H2O (R00036, EC 4.2.1.24). Catalysed by porphobilinogen synthase: hemB (F7D01_06655).
(5) Porphobilinogen => Hydroxymethylbilane. 4 Porphobilinogen + H2O <=> Hydroxymethylbilane + 4 Ammonia (R00084, EC 2.5.1.61). Catalysed by hydroxymethylbilane synthase: hemC (F7D01_02410).
(6) Hydroxymethylbilane => Uroporphyrinogen III. Hydroxymethylbilane <=> Uroporphyrinogen III + H2O (R03165, EC 4.2.1.75). Catalysed by uroporphyrinogen-III synthase: F7D01_02405.
(7) Uroporphyrinogen III => Coproporphyrinogen III. Uroporphyrinogen III <=> Coproporphyrinogen III + 4 CO2 (R03197, EC 4.1.1.37). Catalysed by uroporphyrinogen decarboxylase: F7D01_06535.
(8) Coproporphyrinogen III => Protoporphyrinogen IX. Coproporphyrinogen III + Oxygen <=> Protoporphyrinogen IX + 2 CO2 + 2 H2O (R03220, EC 1.3.3.3). Catalysed by coproporphyrinogen III oxidase: hemF (F7D01_04930). Alternatively: Coproporphyrinogen III + 2 S-Adenosyl-L-methionine <=> Protoporphyrinogen IX + 2 CO2 + 2 L-Methionine + 2 5'-Deoxyadenosine (R06895, EC 1.3.98.3). Catalysed by oxygen-independent coproporphyrinogen III oxidase: hemN (F7D01_11990).
(9) Protoporphyrinogen IX => Protoporphyrin. Protoporphyrinogen IX + 3 Acceptor <=> Protoporphyrin + 3 Reduced acceptor (R12605, EC 1.3.99.-). Catalysed by protoporphyrinogen IX oxidase: F7D01_06540.
(10) Protoporphyrin => Heme. Protoporphyrin + Fe2+ <=> Heme + 2 H+ (R00310, EC 4.98.1.1). Catalysed by protoporphyrin/coproporphyrin ferrochelatase: F7D01_09890.

[Siroheme biosynthesis, glutamyl-tRNA => siroheme (module M00846, partly present)]
(1) L-Glutamyl-tRNA(Glu) => (S)-4-Amino-5-oxopentanoate. Reaction R04109.
(2) (S)-4-Amino-5-oxopentanoate => 5-Aminolevulinate. Reaction R02272.
(3) 5-Aminolevulinate => Porphobilinogen. Reaction R00036 (hemB), as in step 4 of module M00121.
(4) Porphobilinogen => Hydroxymethylbilane. Reaction R00084 (hemC), as in step 5 of module M00121.
(5) Hydroxymethylbilane => Uroporphyrinogen III. Reaction R03165 (F7D01_02405), as in step 6 of module M00121.
(6) Uroporphyrinogen III => Precorrin 2. 2 S-Adenosyl-L-methionine + Uroporphyrinogen III <=> 2 S-Adenosyl-L-homocysteine + Precorrin 2 (R03194, EC 2.1.1.107). Catalysed by uroporphyrin-III C-methyltransferase / precorrin-2 dehydrogenase / sirohydrochlorin ferrochelatase: F7D01_02755; uroporphyrin-III C-methyltransferase: cobA (F7D01_02855).
(7) Precorrin 2 => Sirohydrochlorin. Precorrin 2 + NAD+ <=> Sirohydrochlorin + NADH + H+ (R03947, EC 1.3.1.76). Catalysed by uroporphyrin-III C-methyltransferase / precorrin-2 dehydrogenase / sirohydrochlorin ferrochelatase: F7D01_02755.
(8) Sirohydrochlorin => Siroheme. Siroheme + 2 H+ <=> Fe2+ + Sirohydrochlorin (R02864, EC 4.99.1.4). Catalysed by uroporphyrin-III C-methyltransferase / precorrin-2 dehydrogenase / sirohydrochlorin ferrochelatase: F7D01_02755.

[Further reactions]
  Hydrogenobyrinate a,c diamide => Cob(II)yrinate a,c diamide. Hydrogenobyrinate a,c diamide + Cobalt ion + ATP + H2O <=> Cob(II)yrinate a,c diamide + Orthophosphate + ADP + H+ (R05227, EC 6.6.1.2). Catalysed by cobaltochelatase CobS: cobS (F7D01_11135); cobaltochelatase CobT: cobT (F7D01_02015).
  Coproporphyrin III => Fe-coproporphyrin III. Fe-coproporphyrin III + 2 H+ <=> Coproporphyrin III + Fe2+ (R11329, EC 4.99.1.9). Catalysed by protoporphyrin/coproporphyrin ferrochelatase: F7D01_09890.
  Glycine => 5-Aminolevulinate. Succinyl-CoA + Glycine <=> 5-Aminolevulinate + CoA + CO2 (R00830, EC 2.3.1.37). Catalysed by 5-aminolevulinate synthase: hemA (F7D01_13215).
  Cob(I)yrinate a,c diamide => Adenosyl cobyrinate a,c diamide. Cob(I)yrinate a,c diamide + ATP <=> Adenosyl cobyrinate a,c diamide + Triphosphate (R05220, EC 2.5.1.17). Catalysed by cob(I)alamin adenosyltransferase: F7D01_07525; cob(I)alamin adenosyltransferase: cobO.
  Uroporphyrinogen I => Coproporphyrinogen I. Uroporphyrinogen I <=> Coproporphyrinogen I + 4 CO2 (R04972, EC 4.1.1.37). Catalysed by uroporphyrinogen decarboxylase: F7D01_06535.
  Protoporphyrin => Magnesium protoporphyrin. ATP + Protoporphyrin + Magnesium cation + H2O <=> ADP + Orthophosphate + Magnesium protoporphyrin + 2 H+ (R03877, EC 6.6.1.1). Catalysed by magnesium chelatase subunit D: F7D01_10935; magnesium chelatase subunit I: bchI (F7D01_10930).
  Fe2+ => Fe3+. Oxygen + 4 Fe2+ + 4 H+ <=> 4 Fe3+ + 2 H2O (R00078, EC 1.16.3.1). Catalysed by bacterioferritin: bfr (F7D01_00265).
  Heme => Heme O. Heme + H2O + trans,trans-Farnesyl diphosphate <=> Heme O + Diphosphate (R07411, EC 2.5.1.141). Catalysed by heme o synthase: F7D01_11200.
  Heme O => Heme A. Heme O + H2O + 2 Acceptor <=> Heme A + 2 Reduced acceptor (R07412, EC 1.17.99.9). Catalysed by heme a synthase: F7D01_06400.
  Cob(I)alamin => Cobamide coenzyme. ATP + Cob(I)alamin <=> Triphosphate + Cobamide coenzyme (R01492, EC 2.5.1.17). Catalysed by cob(I)alamin adenosyltransferase: F7D01_07525; cob(I)alamin adenosyltransferase: cobO.
  Cobinamide => Adenosyl cobinamide. ATP + Cobinamide <=> Triphosphate + Adenosyl cobinamide (R07268, EC 2.5.1.17). Catalysed by cob(I)alamin adenosyltransferase: F7D01_07525; cob(I)alamin adenosyltransferase: cobO.

[Modules complete in this genome]
  Cobalamin biosynthesis, cobyrinate a,c-diamide => cobalamin (M00122)
